Glycerolipid metabolism in an organism or community that the file does not name
Subsystem of iBsu1103 (opencobra/m_model_collection), a genome-scale metabolic model of an organism or community that the file does not name. It holds 4 reactions and 10 genes.
The model file names no subsystems; reactions are grouped by the subsystem or pathway that their identifiers have in BiGG, VMH, KEGG or MetaCyc, so a group may be only a fragment of its pathway.

- ADP + Glycerol-3-phosphate -> ATP + Glycerol in the cytosol. ATP:glycerol 3-phosphotransferase (EC 2.7.1.30), encoded by peg.929 [peg_DOT_929].
- NAD + Glycerol <-> NADH + H+ + D-Glyceraldehyde in the cytosol. Glycerol:NAD+ oxidoreductase (EC 1.1.1.-, 1.1.1.1, 1.1.1.21), encoded by peg.2704 [peg_DOT_2704] or peg.1847 [peg_DOT_1847] or peg.1032 [peg_DOT_1032].
- NAD + H2O + D-Glyceraldehyde <-> Glycerate + NADH + 2 H+ in the cytosol. D-Glyceraldehyde:NAD+ oxidoreductase (EC 1.2.1.3), encoded by peg.735 [peg_DOT_735] or peg.3801 [peg_DOT_3801] or peg.1936 [peg_DOT_1936] or peg.3888 [peg_DOT_3888] or peg.3991 [peg_DOT_3991].
- NAD + Glycerol <-> NADH + H+ + Glycerone in the cytosol. Glycerol:NAD+ oxidoreductase (EC 1.1.1.6), encoded by GROWMATCH.

Genes: peg.929, peg.735, peg.3801, peg.1936, peg.3888, peg.3991, peg.2704, peg.1847, peg.1032, GROWMATCH